A KEGG organism pathway
Organism: Sphingomonas sp. LK11 (Prokaryotes > Bacteria > Alphaproteobacteria > Sphingomonas)
Projected from a reference pathway through KEGG orthologs, so not all of it need apply to this organism.

## Reaction sequence 1
Step 1: L-Glutamate => L-Glutamyl 5-phosphate. ATP + L-Glutamate <=> ADP + L-Glutamyl 5-phosphate (R00239, EC 2.7.2.11). Catalysed by glutamate 5-kinase: AV944_05790.
Step 2: L-Glutamyl 5-phosphate => L-Glutamate 5-semialdehyde. L-Glutamate 5-semialdehyde + Orthophosphate + NADP+ <=> L-Glutamyl 5-phosphate + NADPH + H+ (R03313, EC 1.2.1.41). Catalysed by glutamate-5-semialdehyde dehydrogenase: proA (AV944_16430).
Step 3: L-Glutamate 5-semialdehyde <=> (S)-1-Pyrroline-5-carboxylate. L-Glutamate 5-semialdehyde <=> (S)-1-Pyrroline-5-carboxylate + H2O (R03314). Non-enzymatic.
Step 4: (S)-1-Pyrroline-5-carboxylate <=> L-Proline. L-Proline + NADP+ <=> (S)-1-Pyrroline-5-carboxylate + NADPH + H+ (R01251, EC 1.5.1.2). Catalysed by pyrroline-5-carboxylate reductase: AV944_08400.

## Reaction sequence 2
Step 1: L-Proline => (S)-1-Pyrroline-5-carboxylate. L-Proline + Quinone <=> (S)-1-Pyrroline-5-carboxylate + Hydroquinone (R01253, EC 1.5.5.2). Catalysed by RHH-type transcriptional regulator, proline utilization regulon repressor / proline dehydrogenase / delta 1-pyrroline-5-carboxylate dehydrogenase: AV944_14950.
Step 2: (S)-1-Pyrroline-5-carboxylate <=> L-Glutamate 5-semialdehyde. L-Glutamate 5-semialdehyde <=> (S)-1-Pyrroline-5-carboxylate + H2O (R03314). Non-enzymatic.
Step 3: L-Glutamate 5-semialdehyde => L-Glutamate. L-Glutamate 5-semialdehyde + NADP+ + H2O <=> L-Glutamate + NADPH + H+ (R13148, EC 1.2.1.88). Catalysed by RHH-type transcriptional regulator, proline utilization regulon repressor / proline dehydrogenase / delta 1-pyrroline-5-carboxylate dehydrogenase: AV944_14950.

## Reaction sequence 3 (genes listed for only part of it)
Step 1: L-Arginine => N2-Succinyl-L-arginine. Succinyl-CoA + L-Arginine <=> CoA + N2-Succinyl-L-arginine (R00832, EC 2.3.1.109). Catalysed by arginine N-succinyltransferase: AV944_11825.
Step 2: N2-Succinyl-L-arginine => N2-Succinyl-L-ornithine. N2-Succinyl-L-arginine + 2 H2O <=> N2-Succinyl-L-ornithine + CO2 + 2 Ammonia (R04189, EC 3.5.3.23). Catalysed by succinylarginine dihydrolase: AV944_11830.
Step 3: N2-Succinyl-L-ornithine => N-Succinyl-L-glutamate 5-semialdehyde. Reaction R04217. No gene is listed for this step.
Step 4: N-Succinyl-L-glutamate 5-semialdehyde => N-Succinyl-L-glutamate. N-Succinyl-L-glutamate 5-semialdehyde + NAD+ + H2O <=> N-Succinyl-L-glutamate + NADH + H+ (R05049, EC 1.2.1.71). Catalysed by succinylglutamic semialdehyde dehydrogenase: astD (AV944_05590).
Step 5: N-Succinyl-L-glutamate => L-Glutamate. Reaction R00411. No gene is listed for this step.

## Further reactions
* N-Acetylputrescine => N4-Acetylaminobutanal. N-Acetylputrescine + H2O + Oxygen <=> N4-Acetylaminobutanal + Ammonia + Hydrogen peroxide (R04025, EC 1.4.3.4). Catalysed by monoamine oxidase: AV944_10030, AV944_13705.
* (S)-1-Pyrroline-5-carboxylate <=> L-Proline. L-Proline + NAD+ <=> (S)-1-Pyrroline-5-carboxylate + NADH + H+ (R01248, EC 1.5.1.2). Catalysed by pyrroline-5-carboxylate reductase: AV944_08400.
* L-Ornithine => Putrescine. L-Ornithine <=> Putrescine + CO2 (R00670, EC 4.1.1.17). Catalysed by ornithine decarboxylase: AV944_13780.
* Agmatine => N-Carbamoylputrescine. Agmatine + H2O <=> N-Carbamoylputrescine + Ammonia (R01416, EC 3.5.3.12). Catalysed by agmatine deiminase: AV944_04060.
* L-Glutamate 5-semialdehyde => L-Glutamate. L-Glutamate 5-semialdehyde + NAD+ + H2O <=> L-Glutamate + NADH + H+ (R00245, EC 1.2.1.88). Catalysed by RHH-type transcriptional regulator, proline utilization regulon repressor / proline dehydrogenase / delta 1-pyrroline-5-carboxylate dehydrogenase: AV944_14950.
* (S)-1-Pyrroline-5-carboxylate => L-Glutamate. (S)-1-Pyrroline-5-carboxylate + NAD+ + 2 H2O <=> L-Glutamate + NADH + H+ (R00707, EC 1.2.1.88). Catalysed by RHH-type transcriptional regulator, proline utilization regulon repressor / proline dehydrogenase / delta 1-pyrroline-5-carboxylate dehydrogenase: AV944_14950.
* L-Proline => Hydroxyproline. L-Proline + 2-Oxoglutarate + Oxygen <=> Hydroxyproline + Succinate + CO2 (R01252, EC 1.14.11.2). Catalysed by prolyl 4-hydroxylase: AV944_07360, AV944_05915.
* L-1-Pyrroline-3-hydroxy-5-carboxylate => Hydroxyproline. Hydroxyproline + NAD+ <=> L-1-Pyrroline-3-hydroxy-5-carboxylate + NADH + H+ (R03291, EC 1.5.1.2). Catalysed by pyrroline-5-carboxylate reductase: AV944_08400.
* L-1-Pyrroline-3-hydroxy-5-carboxylate => Hydroxyproline. Hydroxyproline + NADP+ <=> L-1-Pyrroline-3-hydroxy-5-carboxylate + NADPH + H+ (R03293, EC 1.5.1.2). Catalysed by pyrroline-5-carboxylate reductase: AV944_08400.
* L-4-Hydroxyglutamate semialdehyde => L-erythro-4-Hydroxyglutamate. L-erythro-4-Hydroxyglutamate + NADH + H+ <=> L-4-Hydroxyglutamate semialdehyde + NAD+ + H2O (R05051, EC 1.2.1.88). Catalysed by RHH-type transcriptional regulator, proline utilization regulon repressor / proline dehydrogenase / delta 1-pyrroline-5-carboxylate dehydrogenase: AV944_14950.
* L-erythro-4-Hydroxyglutamate => (4R)-4-Hydroxy-2-oxoglutarate. L-erythro-4-Hydroxyglutamate + 2-Oxoglutarate <=> (4R)-4-Hydroxy-2-oxoglutarate + L-Glutamate (R05052, EC 2.6.1.1). Catalysed by aspartate aminotransferase: AV944_01670.
* L-1-Pyrroline-3-hydroxy-5-carboxylate => L-erythro-4-Hydroxyglutamate. L-1-Pyrroline-3-hydroxy-5-carboxylate + NAD+ + 2 H2O <=> L-erythro-4-Hydroxyglutamate + NADH + H+ (R04444, EC 1.2.1.88). Catalysed by RHH-type transcriptional regulator, proline utilization regulon repressor / proline dehydrogenase / delta 1-pyrroline-5-carboxylate dehydrogenase: AV944_14950.
* L-1-Pyrroline-3-hydroxy-5-carboxylate => L-erythro-4-Hydroxyglutamate. L-1-Pyrroline-3-hydroxy-5-carboxylate + NADP+ + 2 H2O <=> L-erythro-4-Hydroxyglutamate + NADPH + H+ (R04445, EC 1.2.1.88). Catalysed by RHH-type transcriptional regulator, proline utilization regulon repressor / proline dehydrogenase / delta 1-pyrroline-5-carboxylate dehydrogenase: AV944_14950.

The pathway described above: Arginine and proline metabolism - Sphingomonas sp. LK11
KEGG pathway splk00330
Class: Metabolism > Amino acid metabolism

## Modules complete in this genome
* Proline biosynthesis, glutamate => proline (M00015)
* Proline degradation, proline => glutamate (M00970)
